Nicotinate and nicotinamide metabolism in an organism or community that the file does not name
Subsystem of NP_bin_42_pep (JianfengLiu1/Biohydrogen_GEMs_iMeta), a genome-scale metabolic model of an organism or community that the file does not name. It holds 3 reactions and 2 genes.
The model file names no subsystems; reactions are grouped by the subsystem or pathway that their identifiers have in BiGG, VMH, KEGG or MetaCyc, so a group may be only a fragment of its pathway.

1. L-aspartate oxidase, EC 1.4.1.21
   L-Aspartate + NAD+ → 2 H+ + Iminoaspartate + NADH  (cytosol)
   Genes: NP_bin_42_GM000287
   Rhea 42440, 42441; KEGG R07410; MetaNetX MNXR96089

2. L-aspartate oxidase, EC 1.4.1.21
   L-Aspartate + NADP+ → 2 H+ + Iminoaspartate + NADPH  (cytosol)
   Genes: NP_bin_42_GM000287
   Rhea 42444, 42445; KEGG R07407; MetaNetX MNXR96090

3. NAPRTase (rev), EC 2.4.2.11
   H+ + Nicotinate + 5-Phospho-alpha-D-ribose 1-diphosphate ⇌ Nicotinate D-ribonucleotide + Diphosphate  (cytosol)
   Genes: NP_bin_42_GM000880
   Rhea 13393, 13394; MetaNetX MNXR101910